Nicotinate and nicotinamide metabolism in Saccharomyces cerevisiae S288C
Subsystem of Model Exported from COBRA Toolbox (hongzhonglu/yeast_GEM_multi_omics_analysis), a genome-scale metabolic model of Saccharomyces cerevisiae S288C. It holds 9 reactions and 9 genes.

- ATP + deamido-NAD(+) + H2O + L-glutamine ⇌ AMP + diphosphate + H+ + L-glutamate + NAD in the cytoplasm. NAD synthase, encoded by QNS1 [YHR074W].
- ATP + NADH → ADP + H+ + NADPH in the cytoplasm. NADH kinase, encoded by YEF1 [YEL041W] or UTR1 [YJR049C].
- 2 H+ + PRPP + quinolinate → CO2 + diphosphate + nicotinic acid D-ribonucleotide in the cytoplasm. nicotinate-nucleotide diphosphorylase (carboxylating), encoded by BNA6 [YFR047C].
- ATP + H+ + nicotinic acid D-ribonucleotide → deamido-NAD(+) + diphosphate in the cytoplasm. nicotinate-nucleotide adenylyltransferase, encoded by NMA2 [YGR010W] or NMA1 [YLR328W].
- ATP + deamido-NAD(+) + H2O + L-glutamine → AMP + diphosphate + H+ + L-glutamate + NAD in the cytoplasm. NAD synthase, encoded by QNS1 [YHR074W].
- 2 H+ + PRPP + quinolinate → CO2 + diphosphate + nicotinic acid D-ribonucleotide in the cytoplasm. nicotinate-nucleotide diphosphorylase (carboxylating), encoded by BNA6 [YFR047C].
- nicotinamide riboside + phosphate → alpha-D-ribose 1-phosphate(2-) + H+ + nicotinamide in the cytoplasm. purine-nucleoside phosphorylase, encoded by PNP1 [YLR209C].
- H2O + nicotinamide → ammonium + nicotinate in the cytoplasm. nicotinamidase, encoded by PNC1 [YGL037C].
- ATP + nicotinamide riboside → ADP + H+ + NMN in the cytoplasm. ribosylnicotinamide kinase, encoded by NRK1 [YNL129W].